KBase model GCF_001190755.1: Lipopolysaccharide biosynthesis
Organism: Campylobacter ureolyticus RIGS 9880
18 reactions and 11 genes.
The model file names no subsystems; reactions are grouped by the subsystem or pathway that their identifiers have in BiGG, VMH, KEGG or MetaCyc, so a group may be only a fragment of its pathway.

1. phosphoenolpyruvate:D-arabinose-5-phosphate C-(1-carboxyvinyl)transferase (phosphate-hydrolysing, 2-carboxy-2-oxoethyl-forming) (rxn02331_c0), EC 2.5.1.55, 4.1.2.16
   H2O + Phosphoenolpyruvate + D-Arabinose5-phosphate → Phosphate + 3-Deoxy-D-manno-octulosonate8-phosphate  (cytosol)
   Genes: CUREO_RS06735

2. 3-Deoxy-D-manno-octulosonate-8-phosphate 8-phosphohydrolase (rxn02404_c0), EC 3.1.3.45
   H2O + 3-Deoxy-D-manno-octulosonate8-phosphate → Phosphate + KDO  (cytosol)
   Genes: CUREO_RS04630

3. CTP:3-deoxy-D-manno-octulosonate cytidylyltransferase (rxn02405_c0), EC 2.7.7.38
   CTP + KDO → PPi + H+ + CMP-KDO  (cytosol)
   Genes: CUREO_RS05040

4. CMP-3-deoxy-D-manno-oct-2-ulosonate:(KDO)-lipid IVA 3-deoxy-D-manno-oct-2-ulosonate transferase (rxn03439_c0), EC 2.4.99.13
   CMP-KDO + KDO-lipid IV(A) → CMP + H+ + kdo2-lipid iva  (cytosol)

5. Endotoxin Synthesis (lauroyl transferase) (rxn06865_c0), EC 2.3.1.-, 2.3.1.241
   kdo2-lipid iva + Dodecanoyl-ACP → Lauroyl-KDO2-lipid IV(A) + ACP  (cytosol)
   Genes: CUREO_RS05435

6. Endotoxin Synthesis (myristoyl transferase) (rxn06848_c0), EC 2.3.1.-
   Lauroyl-KDO2-lipid IV(A) + Myristoyl-ACP → kdo2-lipid a + ACP  (cytosol)

7. CMP-3-deoxy-D-manno-oct-2-ulosonate:lipid IVA 3-deoxy-D-manno-oct-2-ulosonate transferase (rxn03182_c0), EC 2.4.99.12
   CMP-KDO + Lipid IV(A) → CMP + H+ + KDO-lipid IV(A)  (cytosol)

8. (R)-3-Hydroxytetradecanoly-[acyl-carrier-protein]:UDP-N-acetyl-glucosamine 3-O-(3-hydroxytetradecanoyl)transferase (rxn06729_c0), EC 2.3.1.129
   UDP-N-acetylglucosamine + H+ + HMA → UDP-3-O-(beta-hydroxymyristoyl)-N-acetylglucosamine + ACP  (cytosol)
   Genes: CUREO_RS00415

9. UDP-3-O-[(3R)-3-hydroxymyristoyl]-N-acetylglucosamine amidohydrolase (rxn03146_c0), EC 3.5.1.108
   H2O + UDP-3-O-(beta-hydroxymyristoyl)-N-acetylglucosamine ⇌ Acetate + UDP-3-O-(beta-hydroxymyristoyl)-D-glucosamine  (cytosol)
   Genes: CUREO_RS01350

10. (3R)-3-hydroxymyristoyl-[acyl-carrier protein]:UDP-3-O-[(3R)-3-hydroxymyristoyl]-alpha-D-glucosamine N-acetyltransferase (rxn06723_c0), EC 2.3.1.191
   UDP-3-O-(beta-hydroxymyristoyl)-D-glucosamine + HMA → UDP-2,3-bis(3-hydroxytetradecanoyl)glucosamine + ACP  (cytosol)
   Genes: CUREO_RS04345

11. UDP-2,3-bis(3-hydroxytetradecanoyl)glucosamine:2,3-bis-(3-hydroxytetradecanoyl)-alpha-D-glucosaminyl-1-phosphate 2,3-bis(3-hydroxytetradecanoyl)-glucosaminyltransferase (rxn03159_c0), EC 2.4.1.182
   UDP-2,3-bis(3-hydroxytetradecanoyl)glucosamine + Lipid X ⇌ UDP + Lipid A disaccharide  (cytosol)
   Genes: CUREO_RS07335

12. ATP:2,3,2',3'-tetrakis(3-hydroxytetradecanoyl)-D-glucosaminyl-beta-D-1,6-glucosaminyl-alpha-phosphate 4-O'-phosphotransferase (rxn03181_c0), EC 2.7.1.130
   ATP + Lipid A disaccharide ⇌ ADP + H+ + Lipid IV(A)  (cytosol)
   Genes: CUREO_RS05015

13. UDP-2,3-bis[(3R)-3-hydroxymyristoyl]-alpha-D-glucosamine 2,3-bis[(3R)-3-hydroxymyristoyl]-beta-D-glucosaminyl 1-phosphate phosphohydrolase (rxn03130_c0), EC 3.6.1.54
   H2O + UDP-2,3-bis(3-hydroxytetradecanoyl)glucosamine → 2 H+ + UMP + Lipid X  (cytosol)

14. D-glycero-beta-D-manno-heptose-7-phosphate aldose-ketose-isomerase (rxn03917_c0), EC 5.3.1.28
   Sedoheptulose7-phosphate → D-Glycero-D-manno-heptose7-phosphate  (cytosol)

15. ATP:D-glycero-beta-D-manno-heptose 7-phosphate 1-phosphotransferase (rxn03918_c0), EC 2.7.1.167
   ATP + D-Glycero-D-manno-heptose7-phosphate → ADP + H+ + D-Glycero-D-manno-heptose1-7-bisphosphate  (cytosol)

16. D-glycero-beta-D-manno-heptose 1,7-bisphosphate 7-phosphohydrolase (rxn03919_c0), EC 3.1.3.82
   H2O + D-Glycero-D-manno-heptose1-7-bisphosphate → Phosphate + D-Glycero-D-manno-heptose1-phosphate  (cytosol)
   Genes: CUREO_RS05510

17. ATP:D-glycero-beta-D-manno-heptose 1-phosphate adenylyltransferase (rxn03916_c0), EC 2.7.7.70
   ATP + D-Glycero-D-manno-heptose1-phosphate → PPi + ADP-D-glycero-D-manno-heptose  (cytosol)

18. ADP-D-glycero-D-manno-heptose 6-epimerase (rxn03511_c0), EC 5.1.3.20
   ADP-D-glycero-D-manno-heptose ⇌ ADP-L-glycero-D-manno-heptose  (cytosol)
   Genes: CUREO_RS05505

Genes: CUREO_RS05015, CUREO_RS06735, CUREO_RS04630, CUREO_RS05510, CUREO_RS07335, CUREO_RS04345, CUREO_RS01350, CUREO_RS05040, CUREO_RS05435, CUREO_RS00415, CUREO_RS05505